Transport, extracellular in Staphylococcus aureus subsp aureus M899 (part 1 of 2)
Subsystem of AGORA2 Staphylococcus aureus subsp aureus M899, a genome-scale metabolic model of Staphylococcus aureus subsp aureus M899, version 2.01. It holds 185 reactions and 147 genes.

1. 2-Oxobutanoate transport via proton symport, reversible
   2-Oxobutanoate [extracellular space] + H+ [extracellular space] <=> 2-Oxobutanoate [cytosol] + H+ [cytosol]

2. Acetaldehyde Reversible Transport
   Acetaldehyde [extracellular space] <=> Acetaldehyde [cytosol]

3. N-Acetyl-D-glucosamine transport via PEP:Pyr PTS, EC 2.7.1.69
   N-acetyl-D-glucosamine [extracellular space] + Phosphoenolpyruvate [cytosol] => N-acetyl-D-glucosamine 6-phosphate(2-) [cytosol] + Pyruvate [cytosol]
   Genes: SAWG_RS10940 and unknown gene and (SAWG_RS07335 or SAWG_RS14145) and (SAWG_RS07335 or SAWG_RS14145)

4. N-acetylneuraminic acid uptake via ABC transporter
   N-acetylneuraminate [extracellular space] + ATP [cytosol] + H2O [cytosol] => N-acetylneuraminate [cytosol] + ADP [cytosol] + H+ [cytosol] + phosphate [cytosol]

5. R acetoin diffusion
   (R)-Acetoin [extracellular space] <=> (R)-Acetoin [cytosol]

6. acetate transporter
   Acetate [extracellular space] <=> Acetate [cytosol]

7. Adenosine Transport Cnt3
   Adenosine [extracellular space] + H+ [extracellular space] <=> Adenosine [cytosol] + H+ [cytosol]
   Genes: SAWG_RS08490

8. 2-oxoglutarate reversible transport via symport
   2-Oxoglutarate [extracellular space] + H+ [extracellular space] <=> 2-Oxoglutarate [cytosol] + H+ [cytosol]
   Genes: SAWG_RS06235

9. L-alanyl-L-aspartate transport via ABC system
   L-alanyl-L-aspartate [extracellular space] + ATP [cytosol] + H2O [cytosol] => ADP [cytosol] + L-alanyl-L-aspartate [cytosol] + H+ [cytosol] + phosphate [cytosol]
   Genes: (SAWG_RS10495 or SAWG_RS10470) or (SAWG_RS10460 or SAWG_RS10505) or (SAWG_RS10490 or SAWG_RS10465) or SAWG_RS18115 or (SAWG_RS10485 or SAWG_RS10480 or SAWG_RS10475 or SAWG_RS07190)

10. L-alanyl-L-glutamine transport via ABC system
   L-alanyl-L-glutamine [extracellular space] + ATP [cytosol] + H2O [cytosol] => ADP [cytosol] + L-alanyl-L-glutamine [cytosol] + H+ [cytosol] + phosphate [cytosol]
   Genes: (SAWG_RS10470 or SAWG_RS10495) or (SAWG_RS10460 or SAWG_RS10505) or (SAWG_RS10465 or SAWG_RS10490) or SAWG_RS18115 or (SAWG_RS10485 or SAWG_RS10480 or SAWG_RS10475 or SAWG_RS07190)

11. L-alanyl-L-glutamate transport via ABC system
   L-alanyl-L-glutamate [extracellular space] + ATP [cytosol] + H2O [cytosol] => ADP [cytosol] + L-alanyl-L-glutamate [cytosol] + H+ [cytosol] + phosphate [cytosol]
   Genes: (SAWG_RS10470 or SAWG_RS10495) or (SAWG_RS10505 or SAWG_RS10460) or (SAWG_RS10490 or SAWG_RS10465) or SAWG_RS18115 or (SAWG_RS07190 or SAWG_RS10475 or SAWG_RS10480 or SAWG_RS10485)

12. L-alanylglycine transport via ABC system
   L-alanylglycine [extracellular space] + ATP [cytosol] + H2O [cytosol] => ADP [cytosol] + L-alanylglycine [cytosol] + H+ [cytosol] + phosphate [cytosol]
   Genes: (SAWG_RS10495 or SAWG_RS10470) or (SAWG_RS10505 or SAWG_RS10460) or (SAWG_RS10465 or SAWG_RS10490) or SAWG_RS18115 or (SAWG_RS10485 or SAWG_RS10480 or SAWG_RS10475 or SAWG_RS07190)

13. L-alanyl-L-histidine transport via ABC system
   L-alanyl-L-histidine [extracellular space] + ATP [cytosol] + H2O [cytosol] => ADP [cytosol] + L-alanyl-L-histidine [cytosol] + H+ [cytosol] + phosphate [cytosol]
   Genes: (SAWG_RS10470 or SAWG_RS10495) or (SAWG_RS10505 or SAWG_RS10460) or (SAWG_RS10465 or SAWG_RS10490) or SAWG_RS18115 or (SAWG_RS07190 or SAWG_RS10475 or SAWG_RS10480 or SAWG_RS10485)

14. L-alanyl-L-leucine transport via ABC system
   L-alanyl-L-leucine [extracellular space] + ATP [cytosol] + H2O [cytosol] => ADP [cytosol] + L-alanyl-L-leucine [cytosol] + H+ [cytosol] + phosphate [cytosol]
   Genes: (SAWG_RS10470 or SAWG_RS10495) or (SAWG_RS10505 or SAWG_RS10460) or (SAWG_RS10465 or SAWG_RS10490) or SAWG_RS18115 or (SAWG_RS10475 or SAWG_RS07190 or SAWG_RS10485 or SAWG_RS10480)

15. Transport of Alanine via Pat4
   L-alanine [extracellular space] <=> L-alanine [cytosol]
   Genes: 585159.3.1764.peg or 585159.3.2551.peg

16. L-alanyl-L-threonine transport via ABC system
   L-alanyl-L-threonine [extracellular space] + ATP [cytosol] + H2O [cytosol] => ADP [cytosol] + L-alanyl-L-threonine [cytosol] + H+ [cytosol] + phosphate [cytosol]
   Genes: (SAWG_RS10470 or SAWG_RS10495) or (SAWG_RS10505 or SAWG_RS10460) or (SAWG_RS10490 or SAWG_RS10465) or SAWG_RS18115 or (SAWG_RS10480 or SAWG_RS10485 or SAWG_RS07190 or SAWG_RS10475)

17. L-alanine transport in via proton symport
   L-alanine [extracellular space] + H+ [extracellular space] => L-alanine [cytosol] + H+ [cytosol]
   Genes: SAWG_RS12315

18. Alanine-Sodium Symporter
   L-alanine [extracellular space] + Sodium [extracellular space] => L-alanine [cytosol] + Sodium [cytosol]
   Genes: SAWG_RS10590

19. arbutin transport via PEP:Pyr PTS
   Arbutin [extracellular space] + Phosphoenolpyruvate [cytosol] => Arbutin 6-phosphate [cytosol] + Pyruvate [cytosol]
   Genes: unknown genes and SAWG_RS10940 and unknown genes

20. L-arabinose transport via ABC system, EC 3.6.3.17
   L-arabinose [extracellular space] + ATP [cytosol] + H2O [cytosol] => ADP [cytosol] + L-arabinose [cytosol] + H+ [cytosol] + phosphate [cytosol]
   Genes: SAWG_RS07070

21. arsenobetaine transport in via ABC system
   Arsenobetaine [extracellular space] + ATP [cytosol] + H2O [cytosol] => ADP [cytosol] + Arsenobetaine [cytosol] + H+ [cytosol] + phosphate [cytosol]
   Genes: SAWG_RS09500 and unknown genes

22. arsenobetaine transport in via proton symport
   Arsenobetaine [extracellular space] + H+ [extracellular space] <=> Arsenobetaine [cytosol] + H+ [cytosol]
   Genes: SAWG_RS16730 or SAWG_RS12280

23. arsenite transport via diffusion
   arsenite [extracellular space] <=> arsenite [cytosol]
   Genes: SAWG_RS18420 or SAWG_RS14365

24. Arsenate transport via permease
   arsenate [extracellular space] <=> arsenate [cytosol]
   Genes: SAWG_RS14365 or SAWG_RS18420

25. L-aspartate transport via ABC system, EC 3.6.3.21
   L-aspartate [extracellular space] + ATP [cytosol] + H2O [cytosol] => ADP [cytosol] + L-aspartate [cytosol] + H+ [cytosol] + phosphate [cytosol]
   Genes: unknown genes and SAWG_RS12440

26. L-aspartate reversible transport via proton symport
   L-aspartate [extracellular space] + H+ [extracellular space] <=> L-aspartate [cytosol] + H+ [cytosol]
   Genes: SAWG_RS17705

27. Biotin transport via ABC system
   ATP [cytosol] + Biotin [extracellular space] + H2O [cytosol] => ADP [cytosol] + Biotin [cytosol] + H+ [cytosol] + phosphate [cytosol]

28. Benzamide transport via proton symport
   Benzamide [extracellular space] + H+ [extracellular space] <=> Benzamide [cytosol] + H+ [cytosol]

29. beta-glucuronidase reaction product export Benzoate
   benzoate [cytosol] => benzoate [extracellular space]

30. Calcium transport via proton antiport, irreversible
   calcium(2+) [extracellular space] + H+ [cytosol] => calcium(2+) [cytosol] + H+ [extracellular space]

31. cadmium transport out via ABC system, EC 3.6.3.3, 3.6.3.46
   ATP [cytosol] + Cadmium [cytosol] + H2O [cytosol] => ADP [cytosol] + Cadmium [extracellular space] + H+ [cytosol] + phosphate [cytosol]
   Genes: SAWG_RS05580

32. L-cysteinylglycine transport via ABC system
   ATP [cytosol] + L-cysteinylglycine [extracellular space] + H2O [cytosol] => ADP [cytosol] + L-cysteinylglycine [cytosol] + H+ [cytosol] + phosphate [cytosol]
   Genes: (SAWG_RS10495 or SAWG_RS10470) or (SAWG_RS10505 or SAWG_RS10460) or (SAWG_RS10490 or SAWG_RS10465) or SAWG_RS18115 or (SAWG_RS10475 or SAWG_RS07190 or SAWG_RS10485 or SAWG_RS10480)

33. choline transport via ABC system
   ATP [cytosol] + Choline [extracellular space] + H2O [cytosol] => ADP [cytosol] + Choline [cytosol] + H+ [cytosol] + phosphate [cytosol]
   Genes: (SAWG_RS18015 and SAWG_RS18010 and SAWG_RS18020 and SAWG_RS18025) or SAWG_RS09505

34. choline transport via proton symport, reversible
   Choline [extracellular space] + H+ [extracellular space] <=> Choline [cytosol] + H+ [cytosol]
   Genes: SAWG_RS05845

35. Choline ABC transport
   ATP [cytosol] + Choline sulfate [extracellular space] + H2O [cytosol] => ADP [cytosol] + Choline sulfate [cytosol] + H+ [cytosol] + phosphate [cytosol]
   Genes: SAWG_RS18020 and SAWG_RS18010 and SAWG_RS18015 and SAWG_RS18025

36. CO2 Transporter via Diffusion
   CO2 [extracellular space] <=> CO2 [cytosol]

37. cobalt transport in/out via permease (no H+)
   Co2+ [cytosol] <=> Co2+ [extracellular space]
   Genes: SAWG_RS17505 or SAWG_RS17675

38. L-carnitine transport via ABC system
   ATP [cytosol] + L-Carnitine [extracellular space] + H2O [cytosol] => ADP [cytosol] + L-Carnitine [cytosol] + H+ [cytosol] + phosphate [cytosol]
   Genes: SAWG_RS18025 and SAWG_RS18020 and SAWG_RS18010 and SAWG_RS18015

39. Crotono-betaine ABC transport
   ATP [cytosol] + crotonobetaine [extracellular space] + H2O [cytosol] => ADP [cytosol] + crotonobetaine [cytosol] + H+ [cytosol] + phosphate [cytosol]
   Genes: SAWG_RS09500 and unknown genes

40. L-cysteine reversible transport via proton symport
   L-cysteine [extracellular space] + H+ [extracellular space] <=> L-cysteine [cytosol] + H+ [cytosol]

41. cytidine transport in via proton symport
   Cytidine [extracellular space] + H+ [extracellular space] => Cytidine [cytosol] + H+ [cytosol]
   Genes: SAWG_RS08490

42. Cytidine Transport in via Sodium Symport
   Cytidine [extracellular space] + Sodium [extracellular space] => Cytidine [cytosol] + Sodium [cytosol]
   Genes: SAWG_RS07595

43. diacetyl transport out via proton antiport
   Diacetyl [cytosol] + H+ [extracellular space] => Diacetyl [extracellular space] + H+ [cytosol]

44. deoxyadenosine transport in via proton symport reversible
   2-deoxyadenosine [extracellular space] + H+ [extracellular space] <=> 2-deoxyadenosine [cytosol] + H+ [cytosol]
   Genes: SAWG_RS08490 and unknown gene

45. D-Alanine Transport via Proton Symport
   D-alanine [extracellular space] + H+ [extracellular space] <=> D-alanine [cytosol] + H+ [cytosol]
   Genes: (SAWG_RS17975 or SAWG_RS14000) or SAWG_RS12315 or (unknown gene and (SAWG_RS17975 or SAWG_RS14000))

46. deoxycytidine transport in via proton symport reversible
   Deoxycytidine [extracellular space] + H+ [extracellular space] <=> Deoxycytidine [cytosol] + H+ [cytosol]
   Genes: SAWG_RS08490

47. Gemcitabine (2,2-difluorodeoxycytidine) Purine nucleoside ABC transporter
   ATP [cytosol] + Gemcitabine [extracellular space] + H2O [cytosol] => ADP [cytosol] + Gemcitabine [cytosol] + H+ [cytosol] + phosphate [cytosol]

48. 2,2-Difluorodeoxyuridine export
   2,2-Difluorodeoxyuridine [cytosol] => 2,2-Difluorodeoxyuridine [extracellular space]

49. deoxyguanosine transport in via proton symport
   Deoxyguanosine [extracellular space] + H+ [extracellular space] => Deoxyguanosine [cytosol] + H+ [cytosol]
   Genes: SAWG_RS08490

50. deoxyinosine transport in via proton symport
   Deoxyinosine [extracellular space] + H+ [extracellular space] => Deoxyinosine [cytosol] + H+ [cytosol]
   Genes: SAWG_RS08490

51. Deoxyribose transport via ABC system
   ATP [cytosol] + 2-deoxy-D-ribose [extracellular space] + H2O [cytosol] => ADP [cytosol] + 2-deoxy-D-ribose [cytosol] + H+ [cytosol] + phosphate [cytosol]
   Genes: unknown genes and SAWG_RS07360

52. d_Serine transport via proton symport
   H+ [extracellular space] + D-serine [extracellular space] <=> H+ [cytosol] + D-serine [cytosol]
   Genes: SAWG_RS14000 or SAWG_RS17975

53. deoxyuridine transport in via proton symport
   Deoxyuridine [extracellular space] + H+ [extracellular space] => Deoxyuridine [cytosol] + H+ [cytosol]
   Genes: SAWG_RS08490

54. D-Lactate Transport via Proton Symport
   H+ [extracellular space] + D-lactate [extracellular space] <=> H+ [cytosol] + D-lactate [cytosol]

55. ethanol reversible transport via proton symport
   Ethanol [extracellular space] + H+ [extracellular space] <=> Ethanol [cytosol] + H+ [cytosol]

56. Fucose 1-phosphate transport via phosphate antiport
   L-Fucose 1-phosphate [extracellular space] + 2 phosphate [cytosol] <=> L-Fucose 1-phosphate [cytosol] + 2 phosphate [extracellular space]
   Genes: SAWG_RS07110

57. iron (II) transport via ABC system
   ATP [cytosol] + Fe2+ [extracellular space] + H2O [cytosol] => ADP [cytosol] + Fe2+ [cytosol] + H+ [cytosol] + phosphate [cytosol]
   Genes: SAWG_RS05695 or SAWG_RS05540

58. iron (III) transport via ABC system, EC 3.6.3.30
   ATP [cytosol] + Fe3+ [extracellular space] + H2O [cytosol] => ADP [cytosol] + Fe3+ [cytosol] + H+ [cytosol] + phosphate [cytosol]

59. iron III transport
   Fe3+ [extracellular space] => Fe3+ [cytosol]
   Genes: SAWG_RS07745 and unknown gene

60. Ferrichrome transport via ABC module
   ATP [cytosol] + Ferrichrome [extracellular space] + H2O [cytosol] => ADP [cytosol] + Ferrichrome [cytosol] + H+ [cytosol] + phosphate [cytosol]
   Genes: ((SAWG_RS09560 or SAWG_RS09555) and SAWG_RS09565 and SAWG_RS09570) or (unknown gene and SAWG_RS09120 and unknown genes or (SAWG_RS16685 and SAWG_RS16680) or (SAWG_RS16690 or SAWG_RS06625 or SAWG_RS10730)

61. iron (III) dicitrate transport via ABC system
   ATP [cytosol] + 2 Citrate [extracellular space] + Fe3+ [extracellular space] + H2O [cytosol] => ADP [cytosol] + 2 Citrate [cytosol] + Fe3+ [cytosol] + H+ [cytosol] + phosphate [cytosol]
   Genes: SAWG_RS08930

62. Folate Transport by ABCa11
   ATP [cytosol] + Folate [cytosol] + H2O [cytosol] => ADP [cytosol] + Folate [extracellular space] + H+ [cytosol] + phosphate [cytosol]
   Genes: 585159.3.2318_27.peg

63. formate transport in via proton symport
   Formate [extracellular space] + H+ [extracellular space] <=> Formate [cytosol] + H+ [cytosol]
   Genes: SAWG_RS17800 or SAWG_RS07550

64. D-fructose transport via PEP:Pyr PTS
   D-Fructose [extracellular space] + Phosphoenolpyruvate [cytosol] => D-Fructose 1-phosphate [cytosol] + Pyruvate [cytosol]
   Genes: SAWG_RS09385 and unknown gene and SAWG_RS10940 and SAWG_RS09385 and SAWG_RS09385

65. Glucose-6-phosphate transport via phosphate antiport
   D-Glucose 6-phosphate [extracellular space] + 2 phosphate [cytosol] => D-Glucose 6-phosphate [cytosol] + 2 phosphate [extracellular space]
   Genes: SAWG_RS07110

66. Galactitol transport via PEP:Pyr PTS
   galactitol [extracellular space] + Phosphoenolpyruvate [cytosol] => Galactitol 1-phosphate [cytosol] + Pyruvate [cytosol]
   Genes: SAWG_RS07240 and SAWG_RS07235 and SAWG_RS10940 and unknown gene and SAWG_RS07230

67. D-galactose transport via ABC system, EC 3.6.3.17
   ATP [cytosol] + D-Galactose [extracellular space] + H2O [cytosol] => ADP [cytosol] + D-Galactose [cytosol] + H+ [cytosol] + phosphate [cytosol]

68. D-glucosamine transport via PEP:Pyr PTS
   D-Glucosamine [extracellular space] + Phosphoenolpyruvate [cytosol] => D-Glucosamine 6-phosphate [cytosol] + Pyruvate [cytosol]
   Genes: SAWG_RS10940 and unknown gene

69. gbbtn[c] ABC transport
   ATP [cytosol] + gamma-butyrobetaine [extracellular space] + H2O [cytosol] => ADP [cytosol] + gamma-butyrobetaine [cytosol] + H+ [cytosol] + phosphate [cytosol]
   Genes: unknown genes and SAWG_RS09500

70. D-gluconate transport via proton symport, reversible
   D-gluconate [extracellular space] + H+ [extracellular space] <=> D-gluconate [cytosol] + H+ [cytosol]
   Genes: SAWG_RS18255

71. D-glucose transport via ABC system, EC 3.6.3.17
   ATP [cytosol] + D-glucose [extracellular space] + H2O [cytosol] => ADP [cytosol] + D-glucose [cytosol] + H+ [cytosol] + phosphate [cytosol]
   Genes: SAWG_RS07070

72. D-glucose transport via PEP:Pyr PTS
   D-glucose [extracellular space] + Phosphoenolpyruvate [cytosol] => D-Glucose 6-phosphate [cytosol] + Pyruvate [cytosol]
   Genes: ((SAWG_RS05480 or SAWG_RS06995) and (SAWG_RS05480 or SAWG_RS12645 or SAWG_RS06995) and (SAWG_RS06995 or SAWG_RS05480)) or (unknown gene and SAWG_RS10940 and (SAWG_RS05480 or SAWG_RS06995) and (SAWG_RS06995 or SAWG_RS12645 or SAWG_RS05480) and (SAWG_RS06995 or SAWG_RS05480)) or (SAWG_RS07215 and SAWG_RS07215)

73. L-glutamine transport via ABC system, EC 3.6.3.21
   ATP [cytosol] + L-glutamine [extracellular space] + H2O [cytosol] => ADP [cytosol] + L-glutamine [cytosol] + H+ [cytosol] + phosphate [cytosol]
   Genes: 585159.3.1441_25.peg or 585159.3.1928_24.peg

74. L-glutamate transport via ABC system, EC 3.6.3.21
   ATP [cytosol] + L-glutamate [extracellular space] + H2O [cytosol] => ADP [cytosol] + L-glutamate [cytosol] + H+ [cytosol] + phosphate [cytosol]
   Genes: unknown genes and SAWG_RS12440) or SAWG_RS14815

75. L-glutamate transport via proton symport, reversible
   L-glutamate [extracellular space] + H+ [extracellular space] <=> L-glutamate [cytosol] + H+ [cytosol]
   Genes: SAWG_RS17705

76. Glycyl-L-asparagine transport via ABC system
   ATP [cytosol] + Glycyl-L-asparagine [extracellular space] + H2O [cytosol] => ADP [cytosol] + Glycyl-L-asparagine [cytosol] + H+ [cytosol] + phosphate [cytosol]
   Genes: (SAWG_RS10470 or SAWG_RS10495) or (SAWG_RS10505 or SAWG_RS10460) or (SAWG_RS10465 or SAWG_RS10490) or SAWG_RS18115 or (SAWG_RS10480 or SAWG_RS10485 or SAWG_RS07190 or SAWG_RS10475)

77. Glycyl-L-aspartate transport via ABC system
   ATP [cytosol] + Glycyl-L-aspartate [extracellular space] + H2O [cytosol] => ADP [cytosol] + Glycyl-L-aspartate [cytosol] + H+ [cytosol] + phosphate [cytosol]
   Genes: (SAWG_RS10495 or SAWG_RS10470) or (SAWG_RS10505 or SAWG_RS10460) or (SAWG_RS10465 or SAWG_RS10490) or SAWG_RS18115 or (SAWG_RS10480 or SAWG_RS10485 or SAWG_RS07190 or SAWG_RS10475)

78. Glycine betaine transport via ABC system
   ATP [cytosol] + glycine betaine [extracellular space] + H2O [cytosol] => ADP [cytosol] + glycine betaine [cytosol] + H+ [cytosol] + phosphate [cytosol]
   Genes: (unknown gene and SAWG_RS09500 and unknown gene) or SAWG_RS09500

79. Glycine betaine transport via proton symport, reversible
   glycine betaine [extracellular space] + H+ [extracellular space] <=> glycine betaine [cytosol] + H+ [cytosol]
   Genes: SAWG_RS16730 or SAWG_RS12280

80. glycerol-3-phosphate transport in via proton symport irreversible
   Glycerol 3-phosphate [extracellular space] + H+ [extracellular space] => Glycerol 3-phosphate [cytosol] + H+ [cytosol]
   Genes: SAWG_RS07710

81. Gly-Cys ABC transporter
   ATP [cytosol] + Gly-Cys [extracellular space] + H2O [cytosol] => ADP [cytosol] + Gly-Cys [cytosol] + H+ [cytosol] + phosphate [cytosol]
   Genes: (SAWG_RS10470 or SAWG_RS10495) or (SAWG_RS10505 or SAWG_RS10460) or (SAWG_RS10490 or SAWG_RS10465) or SAWG_RS18115 or (SAWG_RS07190 or SAWG_RS10475 or SAWG_RS10480 or SAWG_RS10485)

82. Glycerol Transport via Channel
   Glycerol [cytosol] <=> Glycerol [extracellular space]
   Genes: SAWG_RS11995

83. Glycyl-L-glutamine transport via ABC system
   ATP [cytosol] + Glycyl-L-glutamine [extracellular space] + H2O [cytosol] => ADP [cytosol] + Glycyl-L-glutamine [cytosol] + H+ [cytosol] + phosphate [cytosol]
   Genes: (SAWG_RS10495 or SAWG_RS10470) or (SAWG_RS10460 or SAWG_RS10505) or (SAWG_RS10490 or SAWG_RS10465) or SAWG_RS18115 or (SAWG_RS10485 or SAWG_RS10480 or SAWG_RS10475 or SAWG_RS07190)

84. Glycyl-L-glutamate transport via ABC system
   ATP [cytosol] + Glycyl-L-glutamate [extracellular space] + H2O [cytosol] => ADP [cytosol] + Glycyl-L-glutamate [cytosol] + H+ [cytosol] + phosphate [cytosol]
   Genes: (SAWG_RS10495 or SAWG_RS10470) or (SAWG_RS10505 or SAWG_RS10460) or (SAWG_RS10490 or SAWG_RS10465) or SAWG_RS18115 or (SAWG_RS10480 or SAWG_RS10485 or SAWG_RS07190 or SAWG_RS10475)

85. Transport of Glycylleucine by the Apical Pept1 Amino Acid Transporters
   Glycylleucine [extracellular space] + H+ [extracellular space] => Glycylleucine [cytosol] + H+ [cytosol]
   Genes: (SAWG_RS10495 or SAWG_RS10470) or (SAWG_RS10505 or SAWG_RS10460) or (SAWG_RS10490 or SAWG_RS10465) or SAWG_RS18115 or (SAWG_RS10480 or SAWG_RS10485 or SAWG_RS07190 or SAWG_RS10475)

86. Glycyl-L-methionine transport via ABC system
   ATP [cytosol] + Glycyl-L-methionine [extracellular space] + H2O [cytosol] => ADP [cytosol] + Glycyl-L-methionine [cytosol] + H+ [cytosol] + phosphate [cytosol]
   Genes: (SAWG_RS10470 or SAWG_RS10495) or (SAWG_RS10505 or SAWG_RS10460) or (SAWG_RS10465 or SAWG_RS10490) or SAWG_RS18115 or (SAWG_RS10485 or SAWG_RS10480 or SAWG_RS10475 or SAWG_RS07190)